# Apolipoprotein E (gene APOE, UniProt P02649, HMDBP01986, locus 19q13.2); also called Apo-E (part 11 of 36)

Organism: Homo sapiens

## Associated metabolites
TG(22:0/20:1(11Z)/18:3(9Z,12Z,15Z)) (PMID 22347399); TG(22:0/20:1(11Z)/18:4(6Z,9Z,12Z,15Z)) (PMID 22347399); TG(22:0/20:1(11Z)/20:4(8Z,11Z,14Z,17Z)) (PMID 22347399); TG(22:0/20:1(11Z)/20:5(5Z,8Z,11Z,14Z,17Z)) (PMID 22347399); TG(22:0/20:1(11Z)/22:5(7Z,10Z,13Z,16Z,19Z)) (PMID 22347399); TG(22:0/20:1(11Z)/22:6(4Z,7Z,10Z,13Z,16Z,19Z)) (PMID 22347399); TG(22:0/20:1(11Z)/O-18:0) (PMID 22347399); TG(22:0/20:3(5Z,8Z,11Z)/22:0) (PMID 22347399); TG(22:0/20:3(5Z,8Z,11Z)/24:0) (PMID 22347399); TG(22:0/20:3(5Z,8Z,11Z)/14:1(9Z)) (PMID 22347399); TG(22:0/20:3(5Z,8Z,11Z)/16:1(9Z)) (PMID 22347399); TG(22:0/20:3(5Z,8Z,11Z)/18:1(11Z)) (PMID 22347399); TG(22:0/20:3(5Z,8Z,11Z)/18:1(9Z)) (PMID 22347399); TG(22:0/20:3(5Z,8Z,11Z)/20:1(11Z)) (PMID 22347399); TG(22:0/20:3(5Z,8Z,11Z)/20:3(5Z,8Z,11Z)) (PMID 22347399); TG(22:0/20:3(5Z,8Z,11Z)/22:1(13Z)) (PMID 22347399); TG(22:0/20:3(5Z,8Z,11Z)/24:1(15Z)) (PMID 22347399); TG(22:0/20:3(5Z,8Z,11Z)/18:2(9Z,12Z)) (PMID 22347399); TG(22:0/20:3(5Z,8Z,11Z)/18:3(6Z,9Z,12Z)) (PMID 22347399); TG(22:0/20:3(5Z,8Z,11Z)/20:2n6) (PMID 22347399); TG(22:0/20:3(5Z,8Z,11Z)/20:3n6) (PMID 22347399); TG(22:0/20:3(5Z,8Z,11Z)/20:4(5Z,8Z,11Z,14Z)) (PMID 22347399); TG(22:0/20:3(5Z,8Z,11Z)/22:2(13Z,16Z)) (PMID 22347399); TG(22:0/20:3(5Z,8Z,11Z)/22:4(7Z,10Z,13Z,16Z)) (PMID 22347399); TG(22:0/20:3(5Z,8Z,11Z)/22:5(4Z,7Z,10Z,13Z,16Z)) (PMID 22347399); TG(22:0/20:3(5Z,8Z,11Z)/18:3(9Z,12Z,15Z)) (PMID 22347399); TG(22:0/20:3(5Z,8Z,11Z)/18:4(6Z,9Z,12Z,15Z)) (PMID 22347399); TG(22:0/20:3(5Z,8Z,11Z)/20:4(8Z,11Z,14Z,17Z)) (PMID 22347399); TG(22:0/20:3(5Z,8Z,11Z)/20:5(5Z,8Z,11Z,14Z,17Z)) (PMID 22347399); TG(22:0/20:3(5Z,8Z,11Z)/22:5(7Z,10Z,13Z,16Z,19Z)) (PMID 22347399); TG(22:0/20:3(5Z,8Z,11Z)/22:6(4Z,7Z,10Z,13Z,16Z,19Z)) (PMID 22347399); TG(22:0/20:3(5Z,8Z,11Z)/O-18:0) (PMID 22347399); TG(22:0/22:1(13Z)/22:0) (PMID 22347399); TG(22:0/22:1(13Z)/24:0) (PMID 22347399); TG(22:0/22:1(13Z)/14:1(9Z)) (PMID 22347399); TG(22:0/22:1(13Z)/16:1(9Z)) (PMID 22347399); TG(22:0/22:1(13Z)/18:1(11Z)) (PMID 22347399); TG(22:0/22:1(13Z)/18:1(9Z)) (PMID 22347399); TG(22:0/22:1(13Z)/20:1(11Z)) (PMID 22347399); TG(22:0/22:1(13Z)/20:3(5Z,8Z,11Z)) (PMID 22347399); TG(22:0/22:1(13Z)/22:1(13Z)) (PMID 22347399); TG(22:0/22:1(13Z)/24:1(15Z)) (PMID 22347399); TG(22:0/22:1(13Z)/18:2(9Z,12Z)) (PMID 22347399); TG(22:0/22:1(13Z)/18:3(6Z,9Z,12Z)) (PMID 22347399); TG(22:0/22:1(13Z)/20:2n6) (PMID 22347399); TG(22:0/22:1(13Z)/20:3n6) (PMID 22347399); TG(22:0/22:1(13Z)/20:4(5Z,8Z,11Z,14Z)) (PMID 22347399); TG(22:0/22:1(13Z)/22:2(13Z,16Z)) (PMID 22347399); TG(22:0/22:1(13Z)/22:4(7Z,10Z,13Z,16Z)) (PMID 22347399); TG(22:0/22:1(13Z)/22:5(4Z,7Z,10Z,13Z,16Z)) (PMID 22347399); TG(22:0/22:1(13Z)/18:3(9Z,12Z,15Z)) (PMID 22347399); TG(22:0/22:1(13Z)/18:4(6Z,9Z,12Z,15Z)) (PMID 22347399); TG(22:0/22:1(13Z)/20:4(8Z,11Z,14Z,17Z)) (PMID 22347399); TG(22:0/22:1(13Z)/20:5(5Z,8Z,11Z,14Z,17Z)) (PMID 22347399); TG(22:0/22:1(13Z)/22:5(7Z,10Z,13Z,16Z,19Z)) (PMID 22347399); TG(22:0/22:1(13Z)/22:6(4Z,7Z,10Z,13Z,16Z,19Z)) (PMID 22347399); TG(22:0/22:1(13Z)/O-18:0) (PMID 22347399); TG(22:0/24:1(15Z)/22:0) (PMID 22347399); TG(22:0/24:1(15Z)/24:0) (PMID 22347399); TG(22:0/24:1(15Z)/14:1(9Z)) (PMID 22347399); TG(22:0/24:1(15Z)/16:1(9Z)) (PMID 22347399); TG(22:0/24:1(15Z)/18:1(11Z)) (PMID 22347399); TG(22:0/24:1(15Z)/18:1(9Z)) (PMID 22347399); TG(22:0/24:1(15Z)/20:1(11Z)) (PMID 22347399); TG(22:0/24:1(15Z)/20:3(5Z,8Z,11Z)) (PMID 22347399); TG(22:0/24:1(15Z)/22:1(13Z)) (PMID 22347399); TG(22:0/24:1(15Z)/24:1(15Z)) (PMID 22347399); TG(22:0/24:1(15Z)/18:2(9Z,12Z)) (PMID 22347399); TG(22:0/24:1(15Z)/18:3(6Z,9Z,12Z)) (PMID 22347399); TG(22:0/24:1(15Z)/20:2n6) (PMID 22347399); TG(22:0/24:1(15Z)/20:3n6) (PMID 22347399); TG(22:0/24:1(15Z)/20:4(5Z,8Z,11Z,14Z)) (PMID 22347399); TG(22:0/24:1(15Z)/22:2(13Z,16Z)) (PMID 22347399); TG(22:0/24:1(15Z)/22:4(7Z,10Z,13Z,16Z)) (PMID 22347399); TG(22:0/24:1(15Z)/22:5(4Z,7Z,10Z,13Z,16Z)) (PMID 22347399); TG(22:0/24:1(15Z)/18:3(9Z,12Z,15Z)) (PMID 22347399); TG(22:0/24:1(15Z)/18:4(6Z,9Z,12Z,15Z)) (PMID 22347399); TG(22:0/24:1(15Z)/20:4(8Z,11Z,14Z,17Z)) (PMID 22347399); TG(22:0/24:1(15Z)/20:5(5Z,8Z,11Z,14Z,17Z)) (PMID 22347399); TG(22:0/24:1(15Z)/22:5(7Z,10Z,13Z,16Z,19Z)) (PMID 22347399); TG(22:0/24:1(15Z)/22:6(4Z,7Z,10Z,13Z,16Z,19Z)) (PMID 22347399); TG(22:0/24:1(15Z)/O-18:0) (PMID 22347399); TG(22:0/18:2(9Z,12Z)/22:0) (PMID 22347399); TG(22:0/18:2(9Z,12Z)/24:0) (PMID 22347399); TG(22:0/18:2(9Z,12Z)/14:1(9Z)) (PMID 22347399); TG(22:0/18:2(9Z,12Z)/16:1(9Z)) (PMID 22347399); TG(22:0/18:2(9Z,12Z)/18:1(11Z)) (PMID 22347399); TG(22:0/18:2(9Z,12Z)/18:1(9Z)) (PMID 22347399); TG(22:0/18:2(9Z,12Z)/20:1(11Z)) (PMID 22347399); TG(22:0/18:2(9Z,12Z)/20:3(5Z,8Z,11Z)) (PMID 22347399); TG(22:0/18:2(9Z,12Z)/22:1(13Z)) (PMID 22347399); TG(22:0/18:2(9Z,12Z)/24:1(15Z)) (PMID 22347399); TG(22:0/18:2(9Z,12Z)/18:2(9Z,12Z)) (PMID 22347399); TG(22:0/18:2(9Z,12Z)/18:3(6Z,9Z,12Z)) (PMID 22347399); TG(22:0/18:2(9Z,12Z)/20:2n6) (PMID 22347399); TG(22:0/18:2(9Z,12Z)/20:3n6) (PMID 22347399); TG(22:0/18:2(9Z,12Z)/20:4(5Z,8Z,11Z,14Z)) (PMID 22347399); TG(22:0/18:2(9Z,12Z)/22:2(13Z,16Z)) (PMID 22347399); TG(22:0/18:2(9Z,12Z)/22:4(7Z,10Z,13Z,16Z)) (PMID 22347399); TG(22:0/18:2(9Z,12Z)/22:5(4Z,7Z,10Z,13Z,16Z)) (PMID 22347399); TG(22:0/18:2(9Z,12Z)/18:3(9Z,12Z,15Z)) (PMID 22347399); TG(22:0/18:2(9Z,12Z)/18:4(6Z,9Z,12Z,15Z)) (PMID 22347399); TG(22:0/18:2(9Z,12Z)/20:4(8Z,11Z,14Z,17Z)) (PMID 22347399); TG(22:0/18:2(9Z,12Z)/20:5(5Z,8Z,11Z,14Z,17Z)) (PMID 22347399); TG(22:0/18:2(9Z,12Z)/22:5(7Z,10Z,13Z,16Z,19Z)) (PMID 22347399); TG(22:0/18:2(9Z,12Z)/22:6(4Z,7Z,10Z,13Z,16Z,19Z)) (PMID 22347399); TG(22:0/18:2(9Z,12Z)/O-18:0) (PMID 22347399); TG(22:0/18:3(6Z,9Z,12Z)/22:0) (PMID 22347399); TG(22:0/18:3(6Z,9Z,12Z)/24:0) (PMID 22347399); TG(22:0/18:3(6Z,9Z,12Z)/14:1(9Z)) (PMID 22347399); TG(22:0/18:3(6Z,9Z,12Z)/16:1(9Z)) (PMID 22347399); TG(22:0/18:3(6Z,9Z,12Z)/18:1(11Z)) (PMID 22347399); TG(22:0/18:3(6Z,9Z,12Z)/18:1(9Z)) (PMID 22347399); TG(22:0/18:3(6Z,9Z,12Z)/20:1(11Z)) (PMID 22347399); TG(22:0/18:3(6Z,9Z,12Z)/20:3(5Z,8Z,11Z)) (PMID 22347399); TG(22:0/18:3(6Z,9Z,12Z)/22:1(13Z)) (PMID 22347399); TG(22:0/18:3(6Z,9Z,12Z)/24:1(15Z)) (PMID 22347399); TG(22:0/18:3(6Z,9Z,12Z)/18:2(9Z,12Z)) (PMID 22347399); TG(22:0/18:3(6Z,9Z,12Z)/18:3(6Z,9Z,12Z)) (PMID 22347399); TG(22:0/18:3(6Z,9Z,12Z)/20:2n6) (PMID 22347399); TG(22:0/18:3(6Z,9Z,12Z)/20:3n6) (PMID 22347399); TG(22:0/18:3(6Z,9Z,12Z)/20:4(5Z,8Z,11Z,14Z)) (PMID 22347399); TG(22:0/18:3(6Z,9Z,12Z)/22:2(13Z,16Z)) (PMID 22347399); TG(22:0/18:3(6Z,9Z,12Z)/22:4(7Z,10Z,13Z,16Z)) (PMID 22347399); TG(22:0/18:3(6Z,9Z,12Z)/22:5(4Z,7Z,10Z,13Z,16Z)) (PMID 22347399); TG(22:0/18:3(6Z,9Z,12Z)/18:3(9Z,12Z,15Z)) (PMID 22347399); TG(22:0/18:3(6Z,9Z,12Z)/18:4(6Z,9Z,12Z,15Z)) (PMID 22347399); TG(22:0/18:3(6Z,9Z,12Z)/20:4(8Z,11Z,14Z,17Z)) (PMID 22347399); TG(22:0/18:3(6Z,9Z,12Z)/20:5(5Z,8Z,11Z,14Z,17Z)) (PMID 22347399); TG(22:0/18:3(6Z,9Z,12Z)/22:5(7Z,10Z,13Z,16Z,19Z)) (PMID 22347399); TG(22:0/18:3(6Z,9Z,12Z)/22:6(4Z,7Z,10Z,13Z,16Z,19Z)) (PMID 22347399); TG(22:0/18:3(6Z,9Z,12Z)/O-18:0) (PMID 22347399); TG(22:0/20:2n6/22:0) (PMID 22347399); TG(22:0/20:2n6/24:0) (PMID 22347399); TG(22:0/20:2n6/14:1(9Z)) (PMID 22347399); TG(22:0/20:2n6/16:1(9Z)) (PMID 22347399); TG(22:0/20:2n6/18:1(11Z)) (PMID 22347399); TG(22:0/20:2n6/18:1(9Z)) (PMID 22347399); TG(22:0/20:2n6/20:1(11Z)) (PMID 22347399); TG(22:0/20:2n6/20:3(5Z,8Z,11Z)) (PMID 22347399); TG(22:0/20:2n6/22:1(13Z)) (PMID 22347399); TG(22:0/20:2n6/24:1(15Z)) (PMID 22347399); TG(22:0/20:2n6/18:2(9Z,12Z)) (PMID 22347399); TG(22:0/20:2n6/18:3(6Z,9Z,12Z)) (PMID 22347399); TG(22:0/20:2n6/20:2n6) (PMID 22347399); TG(22:0/20:2n6/20:3n6) (PMID 22347399); TG(22:0/20:2n6/20:4(5Z,8Z,11Z,14Z)) (PMID 22347399); TG(22:0/20:2n6/22:2(13Z,16Z)) (PMID 22347399); TG(22:0/20:2n6/22:4(7Z,10Z,13Z,16Z)) (PMID 22347399); TG(22:0/20:2n6/22:5(4Z,7Z,10Z,13Z,16Z)) (PMID 22347399); TG(22:0/20:2n6/18:3(9Z,12Z,15Z)) (PMID 22347399); TG(22:0/20:2n6/18:4(6Z,9Z,12Z,15Z)) (PMID 22347399); TG(22:0/20:2n6/20:4(8Z,11Z,14Z,17Z)) (PMID 22347399); TG(22:0/20:2n6/20:5(5Z,8Z,11Z,14Z,17Z)) (PMID 22347399); TG(22:0/20:2n6/22:5(7Z,10Z,13Z,16Z,19Z)) (PMID 22347399); TG(22:0/20:2n6/22:6(4Z,7Z,10Z,13Z,16Z,19Z)) (PMID 22347399); TG(22:0/20:2n6/O-18:0) (PMID 22347399); TG(22:0/20:3n6/22:0) (PMID 22347399); TG(22:0/20:3n6/24:0) (PMID 22347399); TG(22:0/20:3n6/14:1(9Z)) (PMID 22347399); TG(22:0/20:3n6/16:1(9Z)) (PMID 22347399); TG(22:0/20:3n6/18:1(11Z)) (PMID 22347399); TG(22:0/20:3n6/18:1(9Z)) (PMID 22347399); TG(22:0/20:3n6/20:1(11Z)) (PMID 22347399); TG(22:0/20:3n6/20:3(5Z,8Z,11Z)) (PMID 22347399); TG(22:0/20:3n6/22:1(13Z)) (PMID 22347399); TG(22:0/20:3n6/24:1(15Z)) (PMID 22347399); TG(22:0/20:3n6/18:2(9Z,12Z)) (PMID 22347399); TG(22:0/20:3n6/18:3(6Z,9Z,12Z)) (PMID 22347399); TG(22:0/20:3n6/20:2n6) (PMID 22347399); TG(22:0/20:3n6/20:3n6) (PMID 22347399); TG(22:0/20:3n6/20:4(5Z,8Z,11Z,14Z)) (PMID 22347399); TG(22:0/20:3n6/22:2(13Z,16Z)) (PMID 22347399); TG(22:0/20:3n6/22:4(7Z,10Z,13Z,16Z)) (PMID 22347399); TG(22:0/20:3n6/22:5(4Z,7Z,10Z,13Z,16Z)) (PMID 22347399); TG(22:0/20:3n6/18:3(9Z,12Z,15Z)) (PMID 22347399); TG(22:0/20:3n6/18:4(6Z,9Z,12Z,15Z)) (PMID 22347399); TG(22:0/20:3n6/20:4(8Z,11Z,14Z,17Z)) (PMID 22347399); TG(22:0/20:3n6/20:5(5Z,8Z,11Z,14Z,17Z)) (PMID 22347399); TG(22:0/20:3n6/22:5(7Z,10Z,13Z,16Z,19Z)) (PMID 22347399); TG(22:0/20:3n6/22:6(4Z,7Z,10Z,13Z,16Z,19Z)) (PMID 22347399); TG(22:0/20:3n6/O-18:0) (PMID 22347399); TG(22:0/20:4(5Z,8Z,11Z,14Z)/22:0) (PMID 22347399); TG(22:0/20:4(5Z,8Z,11Z,14Z)/24:0) (PMID 22347399); TG(22:0/20:4(5Z,8Z,11Z,14Z)/14:1(9Z)) (PMID 22347399); TG(22:0/20:4(5Z,8Z,11Z,14Z)/16:1(9Z)) (PMID 22347399); TG(22:0/20:4(5Z,8Z,11Z,14Z)/18:1(11Z)) (PMID 22347399); TG(22:0/20:4(5Z,8Z,11Z,14Z)/18:1(9Z)) (PMID 22347399); TG(22:0/20:4(5Z,8Z,11Z,14Z)/20:1(11Z)) (PMID 22347399); TG(22:0/20:4(5Z,8Z,11Z,14Z)/20:3(5Z,8Z,11Z)) (PMID 22347399); TG(22:0/20:4(5Z,8Z,11Z,14Z)/22:1(13Z)) (PMID 22347399); TG(22:0/20:4(5Z,8Z,11Z,14Z)/24:1(15Z)) (PMID 22347399); TG(22:0/20:4(5Z,8Z,11Z,14Z)/18:2(9Z,12Z)) (PMID 22347399); TG(22:0/20:4(5Z,8Z,11Z,14Z)/18:3(6Z,9Z,12Z)) (PMID 22347399); TG(22:0/20:4(5Z,8Z,11Z,14Z)/20:2n6) (PMID 22347399); TG(22:0/20:4(5Z,8Z,11Z,14Z)/20:3n6) (PMID 22347399); TG(22:0/20:4(5Z,8Z,11Z,14Z)/20:4(5Z,8Z,11Z,14Z)) (PMID 22347399); TG(22:0/20:4(5Z,8Z,11Z,14Z)/22:2(13Z,16Z)) (PMID 22347399); TG(22:0/20:4(5Z,8Z,11Z,14Z)/22:4(7Z,10Z,13Z,16Z)) (PMID 22347399); TG(22:0/20:4(5Z,8Z,11Z,14Z)/22:5(4Z,7Z,10Z,13Z,16Z)) (PMID 22347399); TG(22:0/20:4(5Z,8Z,11Z,14Z)/18:3(9Z,12Z,15Z)) (PMID 22347399); TG(22:0/20:4(5Z,8Z,11Z,14Z)/18:4(6Z,9Z,12Z,15Z)) (PMID 22347399); TG(22:0/20:4(5Z,8Z,11Z,14Z)/20:4(8Z,11Z,14Z,17Z)) (PMID 22347399); TG(22:0/20:4(5Z,8Z,11Z,14Z)/20:5(5Z,8Z,11Z,14Z,17Z)) (PMID 22347399); TG(22:0/20:4(5Z,8Z,11Z,14Z)/22:5(7Z,10Z,13Z,16Z,19Z)) (PMID 22347399); TG(22:0/20:4(5Z,8Z,11Z,14Z)/22:6(4Z,7Z,10Z,13Z,16Z,19Z)) (PMID 22347399); TG(22:0/20:4(5Z,8Z,11Z,14Z)/O-18:0) (PMID 22347399); TG(22:0/22:2(13Z,16Z)/22:0) (PMID 22347399); TG(22:0/22:2(13Z,16Z)/24:0) (PMID 22347399); TG(22:0/22:2(13Z,16Z)/14:1(9Z)) (PMID 22347399); TG(22:0/22:2(13Z,16Z)/16:1(9Z)) (PMID 22347399); TG(22:0/22:2(13Z,16Z)/18:1(11Z)) (PMID 22347399); TG(22:0/22:2(13Z,16Z)/18:1(9Z)) (PMID 22347399); TG(22:0/22:2(13Z,16Z)/20:1(11Z)) (PMID 22347399); TG(22:0/22:2(13Z,16Z)/20:3(5Z,8Z,11Z)) (PMID 22347399); TG(22:0/22:2(13Z,16Z)/22:1(13Z)) (PMID 22347399); TG(22:0/22:2(13Z,16Z)/24:1(15Z)) (PMID 22347399); TG(22:0/22:2(13Z,16Z)/18:2(9Z,12Z)) (PMID 22347399); TG(22:0/22:2(13Z,16Z)/18:3(6Z,9Z,12Z)) (PMID 22347399); TG(22:0/22:2(13Z,16Z)/20:2n6) (PMID 22347399); TG(22:0/22:2(13Z,16Z)/20:3n6) (PMID 22347399); TG(22:0/22:2(13Z,16Z)/20:4(5Z,8Z,11Z,14Z)) (PMID 22347399); TG(22:0/22:2(13Z,16Z)/22:2(13Z,16Z)) (PMID 22347399); TG(22:0/22:2(13Z,16Z)/22:4(7Z,10Z,13Z,16Z)) (PMID 22347399); TG(22:0/22:2(13Z,16Z)/22:5(4Z,7Z,10Z,13Z,16Z)) (PMID 22347399); TG(22:0/22:2(13Z,16Z)/18:3(9Z,12Z,15Z)) (PMID 22347399); TG(22:0/22:2(13Z,16Z)/18:4(6Z,9Z,12Z,15Z)) (PMID 22347399); TG(22:0/22:2(13Z,16Z)/20:4(8Z,11Z,14Z,17Z)) (PMID 22347399); TG(22:0/22:2(13Z,16Z)/20:5(5Z,8Z,11Z,14Z,17Z)) (PMID 22347399); TG(22:0/22:2(13Z,16Z)/22:5(7Z,10Z,13Z,16Z,19Z)) (PMID 22347399); TG(22:0/22:2(13Z,16Z)/22:6(4Z,7Z,10Z,13Z,16Z,19Z)) (PMID 22347399); TG(22:0/22:2(13Z,16Z)/O-18:0) (PMID 22347399); TG(22:0/22:4(7Z,10Z,13Z,16Z)/22:0) (PMID 22347399); TG(22:0/22:4(7Z,10Z,13Z,16Z)/24:0) (PMID 22347399); TG(22:0/22:4(7Z,10Z,13Z,16Z)/14:1(9Z)) (PMID 22347399); TG(22:0/22:4(7Z,10Z,13Z,16Z)/16:1(9Z)) (PMID 22347399); TG(22:0/22:4(7Z,10Z,13Z,16Z)/18:1(11Z)) (PMID 22347399); TG(22:0/22:4(7Z,10Z,13Z,16Z)/18:1(9Z)) (PMID 22347399); TG(22:0/22:4(7Z,10Z,13Z,16Z)/20:1(11Z)) (PMID 22347399); TG(22:0/22:4(7Z,10Z,13Z,16Z)/20:3(5Z,8Z,11Z)) (PMID 22347399); TG(22:0/22:4(7Z,10Z,13Z,16Z)/22:1(13Z)) (PMID 22347399); TG(22:0/22:4(7Z,10Z,13Z,16Z)/24:1(15Z)) (PMID 22347399); TG(22:0/22:4(7Z,10Z,13Z,16Z)/18:2(9Z,12Z)) (PMID 22347399); TG(22:0/22:4(7Z,10Z,13Z,16Z)/18:3(6Z,9Z,12Z)) (PMID 22347399); TG(22:0/22:4(7Z,10Z,13Z,16Z)/20:2n6) (PMID 22347399); TG(22:0/22:4(7Z,10Z,13Z,16Z)/20:3n6) (PMID 22347399); TG(22:0/22:4(7Z,10Z,13Z,16Z)/20:4(5Z,8Z,11Z,14Z)) (PMID 22347399); TG(22:0/22:4(7Z,10Z,13Z,16Z)/22:2(13Z,16Z)) (PMID 22347399); TG(22:0/22:4(7Z,10Z,13Z,16Z)/22:4(7Z,10Z,13Z,16Z)) (PMID 22347399); TG(22:0/22:4(7Z,10Z,13Z,16Z)/22:5(4Z,7Z,10Z,13Z,16Z)) (PMID 22347399); TG(22:0/22:4(7Z,10Z,13Z,16Z)/18:3(9Z,12Z,15Z)) (PMID 22347399); TG(22:0/22:4(7Z,10Z,13Z,16Z)/18:4(6Z,9Z,12Z,15Z)) (PMID 22347399); TG(22:0/22:4(7Z,10Z,13Z,16Z)/20:4(8Z,11Z,14Z,17Z)) (PMID 22347399); TG(22:0/22:4(7Z,10Z,13Z,16Z)/20:5(5Z,8Z,11Z,14Z,17Z)) (PMID 22347399); TG(22:0/22:4(7Z,10Z,13Z,16Z)/22:5(7Z,10Z,13Z,16Z,19Z)) (PMID 22347399); TG(22:0/22:4(7Z,10Z,13Z,16Z)/22:6(4Z,7Z,10Z,13Z,16Z,19Z)) (PMID 22347399); TG(22:0/22:4(7Z,10Z,13Z,16Z)/O-18:0) (PMID 22347399); TG(22:0/22:5(4Z,7Z,10Z,13Z,16Z)/22:0) (PMID 22347399); TG(22:0/22:5(4Z,7Z,10Z,13Z,16Z)/24:0) (PMID 22347399); TG(22:0/22:5(4Z,7Z,10Z,13Z,16Z)/14:1(9Z)) (PMID 22347399); TG(22:0/22:5(4Z,7Z,10Z,13Z,16Z)/16:1(9Z)) (PMID 22347399); TG(22:0/22:5(4Z,7Z,10Z,13Z,16Z)/18:1(11Z)) (PMID 22347399); TG(22:0/22:5(4Z,7Z,10Z,13Z,16Z)/18:1(9Z)) (PMID 22347399); TG(22:0/22:5(4Z,7Z,10Z,13Z,16Z)/20:1(11Z)) (PMID 22347399); TG(22:0/22:5(4Z,7Z,10Z,13Z,16Z)/20:3(5Z,8Z,11Z)) (PMID 22347399); TG(22:0/22:5(4Z,7Z,10Z,13Z,16Z)/22:1(13Z)) (PMID 22347399); TG(22:0/22:5(4Z,7Z,10Z,13Z,16Z)/24:1(15Z)) (PMID 22347399); TG(22:0/22:5(4Z,7Z,10Z,13Z,16Z)/18:2(9Z,12Z)) (PMID 22347399); TG(22:0/22:5(4Z,7Z,10Z,13Z,16Z)/18:3(6Z,9Z,12Z)) (PMID 22347399); TG(22:0/22:5(4Z,7Z,10Z,13Z,16Z)/20:2n6) (PMID 22347399); TG(22:0/22:5(4Z,7Z,10Z,13Z,16Z)/20:3n6) (PMID 22347399); TG(22:0/22:5(4Z,7Z,10Z,13Z,16Z)/20:4(5Z,8Z,11Z,14Z)) (PMID 22347399); TG(22:0/22:5(4Z,7Z,10Z,13Z,16Z)/22:2(13Z,16Z)) (PMID 22347399); TG(22:0/22:5(4Z,7Z,10Z,13Z,16Z)/22:4(7Z,10Z,13Z,16Z)) (PMID 22347399); TG(22:0/22:5(4Z,7Z,10Z,13Z,16Z)/22:5(4Z,7Z,10Z,13Z,16Z)) (PMID 22347399); TG(22:0/22:5(4Z,7Z,10Z,13Z,16Z)/18:3(9Z,12Z,15Z)) (PMID 22347399); TG(22:0/22:5(4Z,7Z,10Z,13Z,16Z)/18:4(6Z,9Z,12Z,15Z)) (PMID 22347399); TG(22:0/22:5(4Z,7Z,10Z,13Z,16Z)/20:4(8Z,11Z,14Z,17Z)) (PMID 22347399); TG(22:0/22:5(4Z,7Z,10Z,13Z,16Z)/20:5(5Z,8Z,11Z,14Z,17Z)) (PMID 22347399); TG(22:0/22:5(4Z,7Z,10Z,13Z,16Z)/22:5(7Z,10Z,13Z,16Z,19Z)) (PMID 22347399); TG(22:0/22:5(4Z,7Z,10Z,13Z,16Z)/22:6(4Z,7Z,10Z,13Z,16Z,19Z)) (PMID 22347399); TG(22:0/22:5(4Z,7Z,10Z,13Z,16Z)/O-18:0) (PMID 22347399); TG(22:0/18:3(9Z,12Z,15Z)/22:0) (PMID 22347399); TG(22:0/18:3(9Z,12Z,15Z)/24:0) (PMID 22347399); TG(22:0/18:3(9Z,12Z,15Z)/14:1(9Z)) (PMID 22347399); TG(22:0/18:3(9Z,12Z,15Z)/16:1(9Z)) (PMID 22347399); TG(22:0/18:3(9Z,12Z,15Z)/18:1(11Z)) (PMID 22347399); TG(22:0/18:3(9Z,12Z,15Z)/18:1(9Z)) (PMID 22347399); TG(22:0/18:3(9Z,12Z,15Z)/20:1(11Z)) (PMID 22347399); TG(22:0/18:3(9Z,12Z,15Z)/20:3(5Z,8Z,11Z)) (PMID 22347399); TG(22:0/18:3(9Z,12Z,15Z)/22:1(13Z)) (PMID 22347399); TG(22:0/18:3(9Z,12Z,15Z)/24:1(15Z)) (PMID 22347399); TG(22:0/18:3(9Z,12Z,15Z)/18:2(9Z,12Z)) (PMID 22347399); TG(22:0/18:3(9Z,12Z,15Z)/18:3(6Z,9Z,12Z)) (PMID 22347399); TG(22:0/18:3(9Z,12Z,15Z)/20:2n6) (PMID 22347399); TG(22:0/18:3(9Z,12Z,15Z)/20:3n6) (PMID 22347399); TG(22:0/18:3(9Z,12Z,15Z)/20:4(5Z,8Z,11Z,14Z)) (PMID 22347399); TG(22:0/18:3(9Z,12Z,15Z)/22:2(13Z,16Z)) (PMID 22347399); TG(22:0/18:3(9Z,12Z,15Z)/22:4(7Z,10Z,13Z,16Z)) (PMID 22347399); TG(22:0/18:3(9Z,12Z,15Z)/22:5(4Z,7Z,10Z,13Z,16Z)) (PMID 22347399); TG(22:0/18:3(9Z,12Z,15Z)/18:3(9Z,12Z,15Z)) (PMID 22347399); TG(22:0/18:3(9Z,12Z,15Z)/18:4(6Z,9Z,12Z,15Z)) (PMID 22347399); TG(22:0/18:3(9Z,12Z,15Z)/20:4(8Z,11Z,14Z,17Z)) (PMID 22347399); TG(22:0/18:3(9Z,12Z,15Z)/20:5(5Z,8Z,11Z,14Z,17Z)) (PMID 22347399); TG(22:0/18:3(9Z,12Z,15Z)/22:5(7Z,10Z,13Z,16Z,19Z)) (PMID 22347399); TG(22:0/18:3(9Z,12Z,15Z)/22:6(4Z,7Z,10Z,13Z,16Z,19Z)) (PMID 22347399); TG(22:0/18:3(9Z,12Z,15Z)/O-18:0) (PMID 22347399); TG(22:0/18:4(6Z,9Z,12Z,15Z)/22:0) (PMID 22347399); TG(22:0/18:4(6Z,9Z,12Z,15Z)/24:0) (PMID 22347399); TG(22:0/18:4(6Z,9Z,12Z,15Z)/14:1(9Z)) (PMID 22347399); TG(22:0/18:4(6Z,9Z,12Z,15Z)/16:1(9Z)) (PMID 22347399); TG(22:0/18:4(6Z,9Z,12Z,15Z)/18:1(11Z)) (PMID 22347399); TG(22:0/18:4(6Z,9Z,12Z,15Z)/18:1(9Z)) (PMID 22347399); TG(22:0/18:4(6Z,9Z,12Z,15Z)/20:1(11Z)) (PMID 22347399); TG(22:0/18:4(6Z,9Z,12Z,15Z)/20:3(5Z,8Z,11Z)) (PMID 22347399); TG(22:0/18:4(6Z,9Z,12Z,15Z)/22:1(13Z)) (PMID 22347399); TG(22:0/18:4(6Z,9Z,12Z,15Z)/24:1(15Z)) (PMID 22347399); TG(22:0/18:4(6Z,9Z,12Z,15Z)/18:2(9Z,12Z)) (PMID 22347399); TG(22:0/18:4(6Z,9Z,12Z,15Z)/18:3(6Z,9Z,12Z)) (PMID 22347399); TG(22:0/18:4(6Z,9Z,12Z,15Z)/20:2n6) (PMID 22347399); TG(22:0/18:4(6Z,9Z,12Z,15Z)/20:3n6) (PMID 22347399); TG(22:0/18:4(6Z,9Z,12Z,15Z)/20:4(5Z,8Z,11Z,14Z)) (PMID 22347399); TG(22:0/18:4(6Z,9Z,12Z,15Z)/22:2(13Z,16Z)) (PMID 22347399); TG(22:0/18:4(6Z,9Z,12Z,15Z)/22:4(7Z,10Z,13Z,16Z)) (PMID 22347399); TG(22:0/18:4(6Z,9Z,12Z,15Z)/22:5(4Z,7Z,10Z,13Z,16Z)) (PMID 22347399); TG(22:0/18:4(6Z,9Z,12Z,15Z)/18:3(9Z,12Z,15Z)) (PMID 22347399); TG(22:0/18:4(6Z,9Z,12Z,15Z)/18:4(6Z,9Z,12Z,15Z)) (PMID 22347399); TG(22:0/18:4(6Z,9Z,12Z,15Z)/20:4(8Z,11Z,14Z,17Z)) (PMID 22347399); TG(22:0/18:4(6Z,9Z,12Z,15Z)/20:5(5Z,8Z,11Z,14Z,17Z)) (PMID 22347399); TG(22:0/18:4(6Z,9Z,12Z,15Z)/22:5(7Z,10Z,13Z,16Z,19Z)) (PMID 22347399); TG(22:0/18:4(6Z,9Z,12Z,15Z)/22:6(4Z,7Z,10Z,13Z,16Z,19Z)) (PMID 22347399); TG(22:0/18:4(6Z,9Z,12Z,15Z)/O-18:0) (PMID 22347399); TG(22:0/20:4(8Z,11Z,14Z,17Z)/22:0) (PMID 22347399); TG(22:0/20:4(8Z,11Z,14Z,17Z)/24:0) (PMID 22347399); TG(22:0/20:4(8Z,11Z,14Z,17Z)/14:1(9Z)) (PMID 22347399); TG(22:0/20:4(8Z,11Z,14Z,17Z)/16:1(9Z)) (PMID 22347399); TG(22:0/20:4(8Z,11Z,14Z,17Z)/18:1(11Z)) (PMID 22347399); TG(22:0/20:4(8Z,11Z,14Z,17Z)/18:1(9Z)) (PMID 22347399); TG(22:0/20:4(8Z,11Z,14Z,17Z)/20:1(11Z)) (PMID 22347399); TG(22:0/20:4(8Z,11Z,14Z,17Z)/20:3(5Z,8Z,11Z)) (PMID 22347399); TG(22:0/20:4(8Z,11Z,14Z,17Z)/22:1(13Z)) (PMID 22347399); TG(22:0/20:4(8Z,11Z,14Z,17Z)/24:1(15Z)) (PMID 22347399); TG(22:0/20:4(8Z,11Z,14Z,17Z)/18:2(9Z,12Z)) (PMID 22347399); TG(22:0/20:4(8Z,11Z,14Z,17Z)/18:3(6Z,9Z,12Z)) (PMID 22347399); TG(22:0/20:4(8Z,11Z,14Z,17Z)/20:2n6) (PMID 22347399); TG(22:0/20:4(8Z,11Z,14Z,17Z)/20:3n6) (PMID 22347399); TG(22:0/20:4(8Z,11Z,14Z,17Z)/20:4(5Z,8Z,11Z,14Z)) (PMID 22347399); TG(22:0/20:4(8Z,11Z,14Z,17Z)/22:2(13Z,16Z)) (PMID 22347399); TG(22:0/20:4(8Z,11Z,14Z,17Z)/22:4(7Z,10Z,13Z,16Z)) (PMID 22347399); TG(22:0/20:4(8Z,11Z,14Z,17Z)/22:5(4Z,7Z,10Z,13Z,16Z)) (PMID 22347399); TG(22:0/20:4(8Z,11Z,14Z,17Z)/18:3(9Z,12Z,15Z)) (PMID 22347399); TG(22:0/20:4(8Z,11Z,14Z,17Z)/18:4(6Z,9Z,12Z,15Z)) (PMID 22347399); TG(22:0/20:4(8Z,11Z,14Z,17Z)/20:4(8Z,11Z,14Z,17Z)) (PMID 22347399); TG(22:0/20:4(8Z,11Z,14Z,17Z)/20:5(5Z,8Z,11Z,14Z,17Z)) (PMID 22347399); TG(22:0/20:4(8Z,11Z,14Z,17Z)/22:5(7Z,10Z,13Z,16Z,19Z)) (PMID 22347399); TG(22:0/20:4(8Z,11Z,14Z,17Z)/22:6(4Z,7Z,10Z,13Z,16Z,19Z)) (PMID 22347399); TG(22:0/20:4(8Z,11Z,14Z,17Z)/O-18:0) (PMID 22347399); TG(22:0/20:5(5Z,8Z,11Z,14Z,17Z)/22:0) (PMID 22347399); TG(22:0/20:5(5Z,8Z,11Z,14Z,17Z)/24:0) (PMID 22347399); TG(22:0/20:5(5Z,8Z,11Z,14Z,17Z)/14:1(9Z)) (PMID 22347399); TG(22:0/20:5(5Z,8Z,11Z,14Z,17Z)/16:1(9Z)) (PMID 22347399); TG(22:0/20:5(5Z,8Z,11Z,14Z,17Z)/18:1(11Z)) (PMID 22347399); TG(22:0/20:5(5Z,8Z,11Z,14Z,17Z)/18:1(9Z)) (PMID 22347399); TG(22:0/20:5(5Z,8Z,11Z,14Z,17Z)/20:1(11Z)) (PMID 22347399); TG(22:0/20:5(5Z,8Z,11Z,14Z,17Z)/20:3(5Z,8Z,11Z)) (PMID 22347399); TG(22:0/20:5(5Z,8Z,11Z,14Z,17Z)/22:1(13Z)) (PMID 22347399); TG(22:0/20:5(5Z,8Z,11Z,14Z,17Z)/24:1(15Z)) (PMID 22347399); TG(22:0/20:5(5Z,8Z,11Z,14Z,17Z)/18:2(9Z,12Z)) (PMID 22347399); TG(22:0/20:5(5Z,8Z,11Z,14Z,17Z)/18:3(6Z,9Z,12Z)) (PMID 22347399); TG(22:0/20:5(5Z,8Z,11Z,14Z,17Z)/20:2n6) (PMID 22347399); TG(22:0/20:5(5Z,8Z,11Z,14Z,17Z)/20:3n6) (PMID 22347399); TG(22:0/20:5(5Z,8Z,11Z,14Z,17Z)/20:4(5Z,8Z,11Z,14Z)) (PMID 22347399); TG(22:0/20:5(5Z,8Z,11Z,14Z,17Z)/22:2(13Z,16Z)) (PMID 22347399); TG(22:0/20:5(5Z,8Z,11Z,14Z,17Z)/22:4(7Z,10Z,13Z,16Z)) (PMID 22347399); TG(22:0/20:5(5Z,8Z,11Z,14Z,17Z)/22:5(4Z,7Z,10Z,13Z,16Z)) (PMID 22347399); TG(22:0/20:5(5Z,8Z,11Z,14Z,17Z)/18:3(9Z,12Z,15Z)) (PMID 22347399); TG(22:0/20:5(5Z,8Z,11Z,14Z,17Z)/18:4(6Z,9Z,12Z,15Z)) (PMID 22347399); TG(22:0/20:5(5Z,8Z,11Z,14Z,17Z)/20:4(8Z,11Z,14Z,17Z)) (PMID 22347399); TG(22:0/20:5(5Z,8Z,11Z,14Z,17Z)/20:5(5Z,8Z,11Z,14Z,17Z)) (PMID 22347399); TG(22:0/20:5(5Z,8Z,11Z,14Z,17Z)/22:5(7Z,10Z,13Z,16Z,19Z)) (PMID 22347399); TG(22:0/20:5(5Z,8Z,11Z,14Z,17Z)/22:6(4Z,7Z,10Z,13Z,16Z,19Z)) (PMID 22347399); TG(22:0/20:5(5Z,8Z,11Z,14Z,17Z)/O-18:0) (PMID 22347399); TG(22:0/22:5(7Z,10Z,13Z,16Z,19Z)/22:0) (PMID 22347399); TG(22:0/22:5(7Z,10Z,13Z,16Z,19Z)/24:0) (PMID 22347399); TG(22:0/22:5(7Z,10Z,13Z,16Z,19Z)/14:1(9Z)) (PMID 22347399); TG(22:0/22:5(7Z,10Z,13Z,16Z,19Z)/16:1(9Z)) (PMID 22347399); TG(22:0/22:5(7Z,10Z,13Z,16Z,19Z)/18:1(11Z)) (PMID 22347399); TG(22:0/22:5(7Z,10Z,13Z,16Z,19Z)/18:1(9Z)) (PMID 22347399); TG(22:0/22:5(7Z,10Z,13Z,16Z,19Z)/20:1(11Z)) (PMID 22347399); TG(22:0/22:5(7Z,10Z,13Z,16Z,19Z)/20:3(5Z,8Z,11Z)) (PMID 22347399); TG(22:0/22:5(7Z,10Z,13Z,16Z,19Z)/22:1(13Z)) (PMID 22347399); TG(22:0/22:5(7Z,10Z,13Z,16Z,19Z)/24:1(15Z)) (PMID 22347399); TG(22:0/22:5(7Z,10Z,13Z,16Z,19Z)/18:2(9Z,12Z)) (PMID 22347399); TG(22:0/22:5(7Z,10Z,13Z,16Z,19Z)/18:3(6Z,9Z,12Z)) (PMID 22347399); TG(22:0/22:5(7Z,10Z,13Z,16Z,19Z)/20:2n6) (PMID 22347399); TG(22:0/22:5(7Z,10Z,13Z,16Z,19Z)/20:3n6) (PMID 22347399); TG(22:0/22:5(7Z,10Z,13Z,16Z,19Z)/20:4(5Z,8Z,11Z,14Z)) (PMID 22347399); TG(22:0/22:5(7Z,10Z,13Z,16Z,19Z)/22:2(13Z,16Z)) (PMID 22347399); TG(22:0/22:5(7Z,10Z,13Z,16Z,19Z)/22:4(7Z,10Z,13Z,16Z)) (PMID 22347399); TG(22:0/22:5(7Z,10Z,13Z,16Z,19Z)/22:5(4Z,7Z,10Z,13Z,16Z)) (PMID 22347399)